D-Glutamine and D-glutamate metabolism in Gardnerella vaginalis
Subsystem of 2702.468 (emmamglass/bacterialvaginosis_interactions), a genome-scale metabolic model of Gardnerella vaginalis. It holds 3 reactions and 3 genes.
The model file names no subsystems; reactions are grouped by the subsystem or pathway that their identifiers have in BiGG, VMH, KEGG or MetaCyc, so a group may be only a fragment of its pathway.
Identifiers like gva:HMPREF0424_0440 are KEGG genes, often of other species, which seem to stand in for this genome's matching genes.

1. Glutamate Racemase, EC 5.1.1.3
   L-Glutamate ⇌ D-Glutamate  (cytosol)
   Genes: gva:HMPREF0424_0440

2. UDP-N-acetylmuramoyl-L-alanine:D-glutamate ligase(ADP-forming), EC 6.3.2.9
   UDP-N-acetylmuramoyl-L-alanine + ATP + D-Glutamate → UDP-N-acetylmuramoyl-L-alanyl-D-glutamate + ADP + Phosphate + H+  (cytosol)
   Genes: gva:HMPREF0424_1103

3. UDP-N-acetylmuramate:L-alanine ligase (ADP-forming), EC 6.3.2.8
   UDP-MurNAc + ATP + L-Alanine → UDP-N-acetylmuramoyl-L-alanine + ADP + Phosphate + H+  (cytosol)
   Genes: gva:HMPREF0424_1100